One subsystem of Generic genome-scale metabolic model of Homo sapiens (QuantitativeBiology/ai-hackathon-humangem), a genome-scale metabolic model of Homo sapiens: 34 reactions and 44 genes.

reaction | equation | compartment | EC | gene rule | PMID
Hydroxypyruvate Reductase (NADH) | H+ + hydroxypyruvate + NADH -> NAD+ + (S)-Glycerate | cytosol | 1.1.1.27 | LDHA or LDHB | 5635456, 16198644, 196642
(S)-malate:NAD+ oxidoreductase | H+ + NADH + OAA <-> malate + NAD+ | mitochondria | 1.1.1.37 | MDH2 | 6625603, 7305925
(S)-malate hydro-lyase (fumarate-forming) | fumarate + H2O <-> malate | mitochondria | 4.2.1.2 | FH | 7287666
acetyl-CoA:oxaloacetate C-acetyltransferase (thioester-hydrolysing) | acetyl-CoA + H2O + OAA -> citrate + CoA + H+ | mitochondria | 2.3.3.1, 2.3.3.3 | CS | 12549038
citrate hydro-lyase (cis-aconitate-forming) | cis-aconitate + H2O <-> citrate | mitochondria | 4.2.1.3 | ACO2 | 15263083, 16511074
ATP citrate lyase (citrate) | ATP + citrate + CoA -> acetyl-CoA + ADP + OAA + Pi | cytosol | 2.3.3.8 | ACLY | 1371749, 7417478
(S)-malate:NAD+ oxidoreductase | H+ + NADH + OAA <-> malate + NAD+ | cytosol | 1.1.1.37 | MDH1 or MDH1B | 6625603, 7305925
(S)-malate hydro-lyase (fumarate-forming) | fumarate + H2O <-> malate | cytosol | 4.2.1.2 | FH | 7287666
citrate hydroxymutase | citrate <-> isocitrate | cytosol | 4.2.1.3 | ACO1 | 15263083, 16511074
Isocitrate:NADP+ oxidoreductase (decarboxylating) | isocitrate + NADP+ <-> AKG + CO2 + NADPH | cytosol | 1.1.1.42 | IDH1 | 10521434, 15173171
D-glycerate:NADP+ 2-oxidoreductase | H+ + hydroxypyruvate + NADPH -> glycerate + NADP+ | cytosol | 1.1.1.79, 1.1.1.81 | GRHPR | 2689175, 4835376, 8120891, 9463747
ATP:(R)-glycerate 2-phosphotransferase | ATP + glycerate -> 2-phospho-D-glycerate + ADP + H+ | cytosol | - | - | -
isocitrate hydro-lyase (cis-aconitate-forming) | cis-aconitate + H2O <-> isocitrate | mitochondria | 4.2.1.3 | ACO2 | 15263083, 16511074
isocitrate:NAD+ oxidoreductase (decarboxylating) | isocitrate + NAD+ -> AKG + CO2 + NADH | mitochondria | 1.1.1.41 | IDH3G and IDH3B and IDH3A | -
Isocitrate:NADP+ oxidoreductase (decarboxylating) | isocitrate + NADP+ <-> AKG + CO2 + NADPH | mitochondria | 1.1.1.42 | IDH2 | -
oxoglutarate dehydrogenase (succinyl-transferring) (AKG) | AKG + H+ + thiamin-PP -> 3-carboxy-1-hydroxypropyl-ThPP + CO2 | mitochondria | 1.2.4.2 | OGDH or DHTKD1 | 10676873, 3207422, 32160276
oxoglutarate dehydrogenase (succinyl-transferring) | 3-carboxy-1-hydroxypropyl-ThPP + lipoamide -> S-succinyldihydrolipoamide + thiamin-PP | mitochondria | 1.2.4.2 | OGDH or DHTKD1 | 10676873, 32160276
succinyl-CoA:enzyme N6-(dihydrolipoyl)lysine S-succinyltransferase | CoA + S-succinyldihydrolipoamide <-> dihydrolipoamide + succinyl-CoA | mitochondria | 2.3.1.61 | DLST | 8076640, 9620315, 32160276
succinyl-CoA:acetoacetate CoA-transferase | acetoacetate + succinyl-CoA -> acetoacetyl-CoA + succinate | mitochondria | 2.8.3.5 | OXCT1 or OXCT2 | 8751852
Succinate:CoA ligase (GDP-forming) | CoA + GTP + succinate <-> GDP + Pi + succinyl-CoA | mitochondria | 6.2.1.4 | (SUCLG1 and SUCLG2) or (SUCLA2 and SUCLG1) | 2943604, 3422742, 3956747, 9765291
Succinate:CoA ligase (ADP-forming) | ADP + Pi + succinyl-CoA <-> ATP + CoA + succinate | mitochondria | 6.2.1.5 | (SUCLG1 and SUCLG2) or (SUCLA2 and SUCLG1) | 2943604, 3956747, 9765291
succinate:quinone oxidoreductase | fumarate + ubiquinol <-> succinate + ubiquinone | mitochondria | 1.3.5.1 | SDHA and SDHB and SDHC and SDHD | 2843227
glycolate:oxygen 2-oxidoreductase | FAD + glycolate -> FADH2 + glyoxalate | peroxisome | 1.1.3.15 | HAO1 | -
Glyoxylate:oxygen oxidoreductase | FAD + glyoxalate + H2O -> FADH2 + H+ + oxalate | peroxisome | 1.1.3.15 | HAO1 | -
ketohexokinase (D-xylulose) | ATP + D-xylulose -> ADP + D-xylulose-1-phosphate + H+ | cytosol | 2.7.1.3 | KHK | -
D-xylulose 1-phosphate glycolaldehyde-lyase (glycerone-phosphate-forming) | D-xylulose-1-phosphate <-> DHAP + glycolaldehyde | cytosol | 4.1.2.13 | ALDOC or ALDOB or ALDOA | -
glycolaldehyde:NAD+ oxidoreductase | glycolaldehyde + H2O + NAD+ -> glycolate + 2 H+ + NADH | cytosol | 1.2.1.4, 1.2.1.5 | ALDH3B1 or ALDH3A2 or ALDH3A1 or ALDH3B2 or ALDH9A1 or ALDH7A1 | -
hydroxypyruvate carboxy-lyase (glycolaldehyde-forming) | H+ + hydroxypyruvate -> CO2 + glycolaldehyde | cytosol | - | - | -
hydroxypyruvate carboxy-lyase (glycolaldehyde-forming) | H+ + hydroxypyruvate -> CO2 + glycolaldehyde | mitochondria | - | - | -
glycolaldehyde:NAD+ oxidoreductase | glycolaldehyde + H2O + NAD+ -> glycolate + 2 H+ + NADH | mitochondria | 1.2.1.3 | ALDH2 or ALDH1B1 or ALDH9A1 or ALDH7A1 | -
glycolate:NADP+ oxidoreductase | glyoxalate + H+ + NADPH -> glycolate + NADP+ | mitochondria | 1.1.1.79 | GRHPR | -
L-lactate dehydrogenase (glyoxalate) | glyoxalate + H2O + NAD+ -> 2 H+ + NADH + oxalate | cytosol | 1.1.1.27 | LDHA or LDHB or LDHC or LDHAL6A or LDHAL6B | -
D-Glycerate:NAD+ 2-oxidoreductase | H+ + hydroxypyruvate + NADH -> glycerate + NAD+ | cytosol | 1.1.1.79, 1.1.1.81 | GRHPR | -
Malate Dehydrogenase, Peroxisomal | malate + NAD+ <-> H+ + NADH + OAA | peroxisome | - | - | 17173541

Subsystem: Tricarboxylic acid cycle and glyoxylate/dicarboxylate metabolism